Base excision repair - Zymomonas mobilis subsp. mobilis ATCC 10988
KEGG pathway zmm03410
Organism: Zymomonas mobilis subsp. mobilis ATCC 10988 (Prokaryotes > Bacteria > Alphaproteobacteria > Zymomonas)
Projected from a reference pathway through KEGG orthologs, so not all of it need apply to this organism.
Class: Genetic Information Processing > Replication and repair

Base excision repair (BER) is the predominant DNA damage repair pathway for the processing of small base lesions, derived from oxidation and alkylation damages. BER is normally defined as DNA repair initiated by lesion-specific DNA glycosylases and completed by either of the two sub-pathways: short-patch BER where only one nucleotide is replaced and long-patch BER where 2-13 nucleotides are replaced. Each sub-pathway of BER relies on the formation of protein complexes that assemble at the site of the DNA lesion and facilitate repair in a coordinated fashion. This process of complex formation appears to provide an increase in specificity and efficiency to the BER pathway, thereby facilitating the maintenance of genome integrity by preventing the accumulation of highly toxic repair intermediates.

Genes:
* Zmob_0579: endonuclease III [K10773; EC 3.2.2.-, 4.2.99.18]
* Zmob_1464: A/G-specific adenine glycosylase [K03575; EC 3.2.2.31]
* Zmob_0143: formamidopyrimidine-DNA glycosylase [K10563; EC 3.2.2.23, 4.2.99.18]
* Zmob_0917: HhH-GPD family protein [K01247; EC 3.2.2.21]
* Zmob_1492: Uracil-DNA glycosylase superfamily [K21929; EC 3.2.2.27]
* Zmob_0211: phage SPO1 DNA polymerase-related protein [K21929; EC 3.2.2.27]
* Zmob_0145: Uracil-DNA glycosylase superfamily [K21929; EC 3.2.2.27]
* Zmob_1706: exodeoxyribonuclease III Xth [K01142; EC 3.1.11.2]
* Zmob_1440: exodeoxyribonuclease III Xth [K01142; EC 3.1.11.2]
* Zmob_0789: DNA polymerase I [K02335; EC 2.7.7.7]
* Zmob_0105: single-stranded-DNA-specific exonuclease RecJ [K07462; EC 3.1.-.-]
* Zmob_0906: DNA ligase, NAD-dependent [K01972; EC 6.5.1.2]
